Pathway: DNA replication - Sphingobium sp. EP60837
KEGG pathway sphb03030
Organism: Sphingobium sp. EP60837 (Prokaryotes > Bacteria > Alphaproteobacteria > Sphingobium)
Projected from a reference pathway through KEGG orthologs, so not all of it need apply to this organism.
Class: Genetic Information Processing > Replication and repair

A complex network of interacting proteins and enzymes is required for DNA replication. Generally, DNA replication follows a multistep enzymatic pathway. At the DNA replication fork, a DNA helicase (DnaB or MCM complex) precedes the DNA synthetic machinery and unwinds the duplex parental DNA in cooperation with the SSB or RPA. On the leading strand, replication occurs continuously in a 5 to 3 direction, whereas on the lagging strand, DNA replication occurs discontinuously by synthesis and joining of short Okazaki fragments. In prokaryotes, the leading strand replication apparatus consists of a DNA polymerase (pol III core), a sliding clamp (beta), and a clamp loader (gamma delta complex). The DNA primase (DnaG) is needed to form RNA primers. Normally, during replication of the lagging-strand DNA template, an RNA primer is removed either by an RNase H or by the 5 to 3 exonuclease activity of DNA pol I, and the DNA ligase joins the Okazaki fragments. In eukaryotes, three DNA polymerases (alpha, delta, and epsilon) have been identified. DNA primase forms a permanent complex with DNA polymerase alpha. PCNA and RFC function as a clamp and a clamp loader. FEN 1 and RNase H1 remove the RNA from the Okazaki fragments and DNA ligase I joins the DNA.

Genes:
* dnaQ (EP837_01278): DNA-directed DNA polymerase [K02342; EC 2.7.7.7]
* EP837_01464: DNA-directed DNA polymerase [K02342; EC 2.7.7.7]
* EP837_02869: DNA-directed DNA polymerase [K02342; EC 2.7.7.7]
* dnaE (EP837_00133): DNA-directed DNA polymerase [K02337; EC 2.7.7.7]
* dnaX (EP837_00293): DNA-directed DNA polymerase [K02343; EC 2.7.7.7]
* holB (EP837_00209): DNA-directed DNA polymerase [K02341; EC 2.7.7.7]
* holA (EP837_01442): DNA-directed DNA polymerase [K02340; EC 2.7.7.7]
* holC (EP837_00816): DNA-directed DNA polymerase [K02339; EC 2.7.7.7]
* dnaN (EP837_01159): DNA-directed DNA polymerase [K02338; EC 2.7.7.7]
* dnaB (EP837_00433): DNA helicase [K02314; EC 5.6.2.3]
* dnaG (EP837_00389): DNA primase [K02316; EC 2.7.7.101]
* EP837_03694: DNA primase [K02316; EC 2.7.7.101]
* EP837_00003: hypothetical protein [K03111]
* EP837_01318: Single-stranded DNA-binding protein [K03111]
* EP837_03693: hypothetical protein [K03111]
* EP837_03967: hypothetical protein [K03111]
* EP837_04052: Single-stranded DNA-binding protein [K03111]
* EP837_04070: hypothetical protein [K03111]
* rnhA (EP837_02154): Ribonuclease H [K03469; EC 3.1.26.4]
* rnhB (EP837_02129): Ribonuclease H [K03470; EC 3.1.26.4]
* dpo1 (EP837_00905): DNA-directed DNA polymerase [K02335; EC 2.7.7.7]
* ligA (EP837_00603): DNA ligase (NAD(+)) [K01972; EC 6.5.1.2]
